S-methyl-5-thio-alpha-D-ribose 1-phosphate degradation II in an organism or community that the file does not name
Subsystem of GCA_001025215.1 (dienerlab/2026_strain_course), a genome-scale metabolic model of an organism or community that the file does not name. It holds 3 reactions and 4 genes.

- MTTL + O-Acetyl-L-homoserine => H+ + L-Methionine + Acetate in the cytosol. O-acetyl-L-homoserine:methanethiol 3-amino-3-carboxypropyltransferase (EC 2.5.1.49), encoded by AP012330_1_453 or AP012330_1_518 or AP012330_1_657.
- O-Acetyl-L-homoserine + H2S => Acetate + Homocysteine in the cytosol. O-acetyl-L-homoserine:hydrogen sulfide S-(3-amino-3-carboxypropyl)transferase (EC 2.5.1.49), encoded by AP012330_1_453 or AP012330_1_518 or AP012330_1_657.
- O-Acetyl-L-serine + H2S2O3 + trdrd => H+ + Acetate + L-Cysteine + Sulfite + trdox in the cytosol. O3-acetyl-L-serine:thiosulfate 2-amino-2-carboxyethyltransferase (reducing, L-cysteine-forming) (EC 2.5.1.49), encoded by AP012330_1_453 or AP012330_1_517 or AP012330_1_518 or AP012330_1_657.